# O-Antigen nucleotide sugar biosynthesis - Arthrobacter sp. 24S4-2
KEGG pathway artz00541
Organism: Arthrobacter sp. 24S4-2 (Prokaryotes > Bacteria > Actinomycetota > Arthrobacter)
Derived from the reference map by orthology, which does not show that the pathway is active here.
Only part of this genome's gene assignments is listed here.
Class: Metabolism > Glycan biosynthesis and metabolism

dTDP-L-Rha biosynthesis, Glc-1P => dTDP-L-Rha (module M00793, complete in this genome):
1. D-Glucose 1-phosphate => dTDP-glucose. dTTP + D-Glucose 1-phosphate <=> Diphosphate + dTDP-glucose (R02328, EC 2.7.7.24). Catalysed by glucose-1-phosphate thymidylyltransferase: rfbA (FCN77_17400).
2. dTDP-glucose => dTDP-4-oxo-6-deoxy-D-glucose. dTDP-glucose <=> dTDP-4-oxo-6-deoxy-D-glucose + H2O (R06513, EC 4.2.1.46). Catalysed by dTDP-glucose 4,6-dehydratase: rfbB (FCN77_17355).
3. dTDP-4-oxo-6-deoxy-D-glucose => dTDP-4-dehydro-beta-L-rhamnose. Reaction R06514.
4. dTDP-4-dehydro-beta-L-rhamnose => dTDP-L-rhamnose. Reaction R02777.

Further reactions:
D-Mannose 1-phosphate <=> GDP-mannose. GTP + D-Mannose 1-phosphate <=> Diphosphate + GDP-mannose (R00885, EC 2.7.7.13). Catalysed by mannose-1-phosphate guanylyltransferase: FCN77_06610.
D-Glucose 1-phosphate <=> UDP-glucose. UTP + D-Glucose 1-phosphate <=> Diphosphate + UDP-glucose (R00289, EC 2.7.7.9). Catalysed by UTP--glucose-1-phosphate uridylyltransferase: galU (FCN77_18450), galU (FCN77_20265).
N-Acetyl-alpha-D-glucosamine 1-phosphate => UDP-N-acetyl-alpha-D-glucosamine. UTP + N-Acetyl-alpha-D-glucosamine 1-phosphate <=> Diphosphate + UDP-N-acetyl-alpha-D-glucosamine (R00416, EC 2.7.7.23). Catalysed by bifunctional UDP-N-acetylglucosamine pyrophosphorylase / glucosamine-1-phosphate N-acetyltransferase: glmU (FCN77_07060).

Modules complete in this genome:
dTDP-L-Rha biosynthesis, Glc-1P => dTDP-L-Rha (M00793)
